Pathway: Naphthalene degradation - Stenotrophomonas sp. P2112
KEGG pathway stez00626
Organism: Stenotrophomonas sp. P2112 (Prokaryotes > Bacteria > other Gammaproteobacteria > Stenotrophomonas)
Projected from a reference pathway through KEGG orthologs, so not all of it need apply to this organism.
Only part of this genome's gene assignments is listed here.
Class: Metabolism > Xenobiotics biodegradation and metabolism

## Reactions
- 1-Hydroxymethylnaphthalene => 1-Naphthaldehyde. 1-Hydroxymethylnaphthalene + NAD+ <=> 1-Naphthaldehyde + NADH + H+ (R06917, EC 1.1.1.1). Catalysed by alcohol dehydrogenase, propanol-preferring: adhP (ACEPA4_00125).
- (2-Naphthyl)methanol => 2-Naphthaldehyde. (2-Naphthyl)methanol + NAD+ <=> 2-Naphthaldehyde + NADH + H+ (R06927, EC 1.1.1.1). Catalysed by alcohol dehydrogenase, propanol-preferring: adhP.
